Histidine metabolism in Escherichia coli RN587 1
Subsystem of AGORA2 Escherichia coli RN587 1, a genome-scale metabolic model of Escherichia coli RN587 1, version 2.01. It holds 12 reactions and 9 genes.

1. ATP phosphoribosyltransferase (ATPPRT), EC 2.4.2.17
   ATP + 5-Phospho-alpha-D-ribose 1-diphosphate => Diphosphate + 1-(5-Phosphoribosyl)-ATP  (cytosol)
   Genes: 670899.3.3970_1.peg

2. phosphoribosyl-ATP pyrophosphatase (PRATPP), EC 3.6.1.31
   H2O + 1-(5-Phosphoribosyl)-ATP => H+ + Diphosphate + 1-(5-Phosphoribosyl)-AMP  (cytosol)
   Genes: 670899.3.3963_5_4.peg

3. phosphoribosyl-AMP cyclohydrolase (PRAMPC), EC 3.5.4.19
   H2O + 1-(5-Phosphoribosyl)-AMP => 1-(5-Phosphoribosyl)-5-[(5-phosphoribosylamino)methylideneamino]imidazole-4-carboxamide  (cytosol)
   Genes: 670899.3.3963_5_4.peg

4. 1-(5-phosphoribosyl)-5-[(5-phosphoribosylamino)methylideneamino)imidazole-4-carboxamide isomerase (PRMICI), EC 5.3.1.16
   1-(5-Phosphoribosyl)-5-[(5-phosphoribosylamino)methylideneamino]imidazole-4-carboxamide <=> 5-[(5-phospho-1-deoxyribulos-1-ylamino)methylideneamino]-1-(5-phosphoribosyl)imidazole-4-carboxamide  (cytosol)
   Genes: 670899.3.3965_6.peg

5. Imidazole-glycerol-3-phosphate synthase (IG3PS), EC 2.4.2.-
   L-glutamine + 5-[(5-phospho-1-deoxyribulos-1-ylamino)methylideneamino]-1-(5-phosphoribosyl)imidazole-4-carboxamide => 5-Amino-1-(5-Phospho-D-ribosyl)imidazole-4-carboxamide + D-erythro-1-(Imidazol-4-yl)glycerol 3-phosphate + L-glutamate + H+  (cytosol)
   Genes: 670899.3.3966_7.peg

6. imidazoleglycerol-phosphate dehydratase (IGPDH), EC 4.2.1.19
   D-erythro-1-(Imidazol-4-yl)glycerol 3-phosphate => H2O + 3-(Imidazol-4-yl)-2-oxopropyl phosphate  (cytosol)
   Genes: 670899.3.3967_11_8.peg

7. Histidinol-phosphate aminotransferase (EC 2.6.1.9) (HSTPTr)
   2-Oxoglutarate + L-Histidinol phosphate <=> L-glutamate + 3-(Imidazol-4-yl)-2-oxopropyl phosphate  (cytosol)
   Genes: 670899.3.3968_9.peg

8. histidinol-phosphatase (HISTP), EC 3.1.3.15
   H2O + L-Histidinol phosphate => L-Histidinol + phosphate  (cytosol)
   Genes: 670899.3.3967_11_8.peg

9. histidinol dehydrogenase (HISTD), EC 1.1.1.23
   H2O + L-Histidinol + 2 NAD+ => 3 H+ + L-histidine + 2 NADH  (cytosol)
   Genes: 670899.3.3969_15.peg

10. L-histidinol:NAD+ oxidoreductase (HISTDOX)
   L-Histidinol + NAD+ <=> H+ + L-Histidinal + NADH  (cytosol)
   Genes: ECRN5871_RS04805

11. L-histidinal:NAD+ oxidoreductase (HISTLOX)
   H2O + L-Histidinal + NAD+ => 2 H+ + L-histidine + NADH  (cytosol)
   Genes: ECRN5871_RS04805

12. iad[c] amidohydrolase (INHINDH), EC 3.5.1.4
   H2O + Indole-3-acetamide => indole-3-acetate + Ammonium  (cytosol)
   Genes: ECRN5871_RS22445